One subsystem of Eremothecium_SEED_model (BioSystemsUM/merlinv4_paper), a genome-scale metabolic model of Toxoplasma gondii ME49: 16 reactions and 2 genes.
The model file names no subsystems; reactions are grouped by the subsystem or pathway that their identifiers have in BiGG, VMH, KEGG or MetaCyc, so a group may be only a fragment of its pathway.

1. CTP:3-deoxy-D-manno-octulosonate cytidylyltransferase, EC 2.7.7.38
   CTP + KDO => PPi + H+ + CMP-KDO  (cytosol_0)
   Genes: TGME49_263785 or TGME49_281980

2. CMP 3 deoxy D manno oct 2 ulosonate KDO lipid IVA 3 deoxy D manno oct 2 ulosonate transferase, EC 2.4.99.13
   KDO-lipid IV(A) + CMP-KDO => CMP + H+ + kdo2-lipid iva  (cytosol_0)
   Genes: unknown gene

3. Endotoxin Synthesis (lauroyl transferase), EC 2.3.1.-, 2.3.1.241
   Dodecanoyl-ACP + kdo2-lipid iva => ACP + Lauroyl-KDO2-lipid IV(A)  (cytosol_0)
   Genes: unknown gene

4. Endotoxin Synthesis (myristoyl transferase), EC 2.3.1.-
   Myristoyl-ACP + Lauroyl-KDO2-lipid IV(A) => kdo2-lipid a + ACP  (cytosol_0)
   Genes: unknown gene

5. CMP 3 deoxy D manno oct 2 ulosonate lipid IVA 3 deoxy D manno oct 2 ulosonate transferase, EC 2.4.99.12
   Lipid IV(A) + CMP-KDO => KDO-lipid IV(A) + CMP + H+  (cytosol_0)
   Genes: unknown gene

6. 3 Hydroxytetradecanoly acyl carrier protein UDP N acetyl glucosamine 3 O 3 hydroxytetradecanoyltransferase, EC 2.3.1.129
   H+ + HMA + UDP-N-acetylglucosamine => ACP + UDP-3-O-(beta-hydroxymyristoyl)-N-acetylglucosamine  (cytosol_0)
   Genes: unknown gene

7. UDP 3 O 3R 3 hydroxymyristoyl N acetylglucosamine amidohydrolase, EC 3.5.1.108
   UDP-3-O-(beta-hydroxymyristoyl)-N-acetylglucosamine + H2O => UDP-3-O-(beta-hydroxymyristoyl)-D-glucosamine + Acetate  (cytosol_0)
   Genes: unknown gene

8. 3R 3 hydroxymyristoyl acyl carrier protein UDP 3 O 3R 3 hydroxymyristoyl alpha D glucosamine N acetyltransferase, EC 2.3.1.191
   UDP-3-O-(beta-hydroxymyristoyl)-D-glucosamine + HMA => ACP + UDP-2,3-bis(3-hydroxytetradecanoyl)glucosamine  (cytosol_0)
   Genes: unknown gene

9. UDP 2 3 bis3R 3 hydroxymyristoyl alpha D glucosamine 2 3 bis3R 3 hydroxymyristoyl beta D glucosaminyl 1 phosphate phosphohydrolase, EC 3.6.1.54
   UDP-2,3-bis(3-hydroxytetradecanoyl)glucosamine + H2O => Lipid X + 2 H+ + UMP  (cytosol_0)
   Genes: unknown gene

10. UDP 2 3 bis3 hydroxytetradecanoylglucosamine 2 3 bis 3 hydroxytetradecanoyl alpha D glucosaminyl 1 phosphate 2 3 bis3 hydroxytetradecanoyl glucosaminyltransferase, EC 2.4.1.182
   Lipid X + UDP-2,3-bis(3-hydroxytetradecanoyl)glucosamine => Lipid A disaccharide + UDP  (cytosol_0)
   Genes: unknown gene

11. ATP 2 3 2 3 tetrakis3 hydroxytetradecanoyl D glucosaminyl beta D 1 6 glucosaminyl alpha phosphate 4 O phosphotransferase, EC 2.7.1.130
   ATP + Lipid A disaccharide => Lipid IV(A) + ADP + H+  (cytosol_0)
   Genes: unknown gene

12. D glycero beta D manno heptose 7 phosphate aldose ketose isomerase, EC 5.3.1.28
   Sedoheptulose7-phosphate => D-Glycero-D-manno-heptose7-phosphate  (cytosol_0)
   Genes: unknown gene

13. ATP D glycero beta D manno heptose 7 phosphate 1 phosphotransferase, EC 2.7.1.167
   D-Glycero-D-manno-heptose7-phosphate + ATP => D-Glycero-D-manno-heptose1-7-bisphosphate + ADP + H+  (cytosol_0)
   Genes: unknown gene

14. D glycero beta D manno heptose 1 7 bisphosphate 7 phosphohydrolase, EC 3.1.3.82
   H2O + D-Glycero-D-manno-heptose1-7-bisphosphate => D-Glycero-D-manno-heptose1-phosphate + Phosphate  (cytosol_0)
   Genes: unknown gene

15. ATP D glycero beta D manno heptose 1 phosphate adenylyltransferase, EC 2.7.7.70
   D-Glycero-D-manno-heptose1-phosphate + ATP => ADP-D-glycero-D-manno-heptose + PPi  (cytosol_0)
   Genes: unknown gene

16. ADP-D-glycero-D-manno-heptose 6-epimerase, EC 5.1.3.20
   ADP-D-glycero-D-manno-heptose => ADP-L-glycero-D-manno-heptose  (cytosol_0)
   Genes: unknown gene

Subsystem: Lipopolysaccharide biosynthesis